preQ0 biosynthesis in an organism or community that the file does not name
Subsystem of GCA_029023865.1 (dienerlab/2026_strain_course), a genome-scale metabolic model of an organism or community that the file does not name. It holds 5 reactions and 1 gene.

1. GTP 7,8-8,9-dihydrolase (rxn00299_c0), EC 3.5.4.16
   H2O + GTP => 2 H+ + Formate + 7,8-Dihydroneopterin 3'-triphosphate  (cytosol)
   Genes: CP118969_1_1156

2. formamidopyrimidine nucleoside triphosphate amidohydrolase (rxn03419_c0), EC 3.5.4.16
   H2O + Formamidopyrimidine nucleoside triphosphate <=> H+ + Formate + 2,5-Diaminopyrimidine nucleoside triphosphate  (cytosol)
   Genes: CP118969_1_1156

3. 2,5-Diaminopyrimidine nucleoside triphosphate mutase (rxn03421_c0), EC 3.5.4.16
   2,5-Diaminopyrimidine nucleoside triphosphate <=> 2,5-Diamino-6-(5'-triphosphoryl-3',4'-trihydroxy-2'-oxopentyl)- amino-4-oxopyrimidine  (cytosol)
   Genes: CP118969_1_1156

4. 2-Amino-4-hydroxy-6-(erythro-1,2,3-trihydroxypropyl) dihydropteridine triphosphate hydrolase (rxn03174_c0), EC 3.5.4.16
   2,5-Diamino-6-(5'-triphosphoryl-3',4'-trihydroxy-2'-oxopentyl)- amino-4-oxopyrimidine => H2O + 7,8-Dihydroneopterin 3'-triphosphate  (cytosol)
   Genes: CP118969_1_1156

5. GTP 8,9-hydrolase (rxn00302_c0), EC 3.5.4.16
   H2O + GTP => H+ + Formamidopyrimidine nucleoside triphosphate  (cytosol)
   Genes: CP118969_1_1156